One subsystem of bacc_sp_cf (Porthmeus/MeMoMe), a genome-scale metabolic model of an organism or community that the file does not name: 25 reactions.

1. anteisoheptadecanoyl-glycerol-3-phosphate O-acyltransferase, EC 2.3.1.15
   fa12coa + Glycerol-3-phosphate → 1-anteisoheptadecanoyl-sn-glycerol 3-phosphate + CoA  (cytosol)

2. anteisoheptadecanoyl-1-acylglycerol-3-phosphate O-acyltransferase, EC 2.3.1.51
   1-anteisoheptadecanoyl-sn-glycerol 3-phosphate + fa12coa → 1,2-dianteisoheptadecanoyl-sn-glycerol 3-phosphate + CoA  (cytosol)

3. myristoyl-glycerol-3-phosphate O-acyltransferase, EC 2.3.1.15
   Glycerol-3-phosphate + Myristoyl-CoA → CoA + 1-tetradecanoyl-sn-glycerol 3-phosphate  (cytosol)

4. myristoyl-1-acylglycerol-3-phosphate O-acyltransferase, EC 2.3.1.51
   1-tetradecanoyl-sn-glycerol 3-phosphate + Myristoyl-CoA → CoA + 1,2-ditetradecanoyl-sn-glycerol 3-phosphate  (cytosol)

5. 1-tetradecanoyl-sn-glycerol 3-phosphate O-acyltransferase (n-C14:0), EC 2.3.1.51
   1-tetradecanoyl-sn-glycerol 3-phosphate + Myristoyl-ACP → ACP + 1,2-ditetradecanoyl-sn-glycerol 3-phosphate  (cytosol)

6. 1-octadec-7-enoyl-sn-glycerol 3-phosphate O-acyltransferase (n-C18:1), EC 2.3.1.51
   1-octadec-11-enoyl-sn-glycerol 3-phosphate + Octadecenoyl-ACP → ACP + 1,2-dioctadec-11-enoyl-sn-glycerol 3-phosphate  (cytosol)

7. 1-tetradecanoyl-sn-glycerol 3-phosphate O-acyltransferase (n-C12:0), EC 2.3.1.51
   Dodecanoyl-ACP + 1-dodecanoyl-sn-glycerol 3-phosphate → ACP + 1,2-didodecanoyl-sn-glycerol 3-phosphate  (cytosol)

8. anteisopentadecanoyl-glycerol-3-phosphate O-acyltransferase, EC 2.3.1.15
   Glycerol-3-phosphate + fa4coa → CoA + 1-anteisopentadecanoyl-sn-glycerol 3-phosphate  (cytosol)

9. anteisopentadecanoyl-1-acylglycerol-3-phosphate O-acyltransferase, EC 2.3.1.51
   fa4coa + 1-anteisopentadecanoyl-sn-glycerol 3-phosphate → CoA + 1,2-dianteisopentadecanoyl-sn-glycerol 3-phosphate  (cytosol)

10. isoheptadecanoyl-glycerol-3-phosphate O-acyltransferase, EC 2.3.1.15
   Glycerol-3-phosphate + fa11coa → CoA + 1-isoheptadecanoyl-sn-glycerol 3-phosphate  (cytosol)

11. isoheptadecanoyl-1-acylglycerol-3-phosphate O-acyltransferase, EC 2.3.1.51
   fa11coa + 1-isoheptadecanoyl-sn-glycerol 3-phosphate → CoA + 1,2-diisoheptadecanoyl-sn-glycerol 3-phosphate  (cytosol)

12. stearoyl-glycerol-3-phosphate O-acyltransferase, EC 2.3.1.15
   Glycerol-3-phosphate + strcoa → CoA + 1-octadecanoyl-sn-glycerol 3-phosphate  (cytosol)

13. 1-octadecanoyl-sn-glycerol 3-phosphate O-acyltransferase (n-C18:0), EC 2.3.1.51
   Octadecanoyl-ACP + 1-octadecanoyl-sn-glycerol 3-phosphate → ACP + 1,2-dioctadecanoyl-sn-glycerol 3-phosphate  (cytosol)

14. stearoyl-1-acylglycerol-3-phosphate O-acyltransferase, EC 2.3.1.51
   1-octadecanoyl-sn-glycerol 3-phosphate + strcoa → CoA + 1,2-dioctadecanoyl-sn-glycerol 3-phosphate  (cytosol)

15. isopentadecanoyl-glycerol-3-phosphate O-acyltransferase, EC 2.3.1.15
   Glycerol-3-phosphate + fa3coa → CoA + 1-isopentadecanoyl-sn-glycerol 3-phosphate  (cytosol)

16. isopentadecanoyl-1-acylglycerol-3-phosphate O-acyltransferase, EC 2.3.1.51
   fa3coa + 1-isopentadecanoyl-sn-glycerol 3-phosphate → CoA + 1,2-diisopentadecanoyl-sn-glycerol 3-phosphate  (cytosol)

17. isohexadecanoyl-glycerol-3-phosphate O-acyltransferase, EC 2.3.1.15
   Glycerol-3-phosphate + fa6coa → CoA + 1-isohexadecanoyl-sn-glycerol 3-phosphate  (cytosol)

18. isohexadecanoyl-1-acylglycerol-3-phosphate O-acyltransferase, EC 2.3.1.51
   1-isohexadecanoyl-sn-glycerol 3-phosphate + fa6coa → CoA + 1,2-diisohexadecanoyl-sn-glycerol 3-phosphate  (cytosol)

19. 1-hexadec-7-enoyl-sn-glycerol 3-phosphate O-acyltransferase (n-C16:1), EC 2.3.1.51
   Hexadecenoyl-ACP + 1-hexadec-9-enoyl-sn-glycerol 3-phosphate → ACP + 1,2-dihexadec-9-enoyl-sn-glycerol 3-phosphate  (cytosol)

20. palmitoyl-glycerol-3-phosphate O-acyltransferase, EC 2.3.1.15
   Glycerol-3-phosphate + Palmitoyl-CoA → CoA + 1-hexadecanoyl-sn-glycerol 3-phosphate  (cytosol)

21. palmitoyl-1-acylglycerol-3-phosphate O-acyltransferase, EC 2.3.1.51
   Palmitoyl-CoA + 1-hexadecanoyl-sn-glycerol 3-phosphate → CoA + 1,2-dihexadecanoyl-sn-glycerol 3-phosphate  (cytosol)

22. 1-hexadecanoyl-sn-glycerol 3-phosphate O-acyltransferase (n-C16:0), EC 2.3.1.51
   1-hexadecanoyl-sn-glycerol 3-phosphate + Palmitoyl-ACP → ACP + 1,2-dihexadecanoyl-sn-glycerol 3-phosphate  (cytosol)

23. isotetradecanoyl-glycerol-3-phosphate O-acyltransferase, EC 2.3.1.15
   Glycerol-3-phosphate + fa1coa → CoA + 1-isotetradecanoyl-sn-glycerol 3-phosphate  (cytosol)

24. isotetradecanoyl-1-acylglycerol-3-phosphate O-acyltransferase, EC 2.3.1.51
   fa1coa + 1-isotetradecanoyl-sn-glycerol 3-phosphate → CoA + 1,2-diisotetradecanoyl-sn-glycerol 3-phosphate  (cytosol)

25. 1-tetradec-7-enoyl-sn-glycerol 3-phosphate O-acyltransferase (n-C14:1), EC 2.3.1.51
   Tetradecenoyl-ACP + 1-tetradec-7-enoyl-sn-glycerol 3-phosphate → ACP + 1,2-ditetradec-7-enoyl-sn-glycerol 3-phosphate  (cytosol)

Subsystem: (80) acylglycerol biosyntheis: O